Path2Models BMID000000141611: Folate biosynthesis
Organism: Xanthomonas oryzae pv. oryzae (strain KACC10331 / KXO85)
23 reactions and 17 genes.
The model assigns no subsystems; reactions are grouped by the KEGG pathway of their KEGG reaction, so a group may be only a fragment of its pathway. Arrows are two-way because the pipeline did not curate directions.

- H(+) + NADH(2-) + folate ⇌ dihydrofolate(2-) + NAD(+) in the intracellular. dihydrofolate:NAD+ oxidoreductase (EC 1.5.1.3), encoded by XOO3751. KEGG R02235.
- H(+) + NADH(2-) + dihydrofolate(2-) ⇌ (6S)-5,6,7,8-tetrahydrofolate + NAD(+) in the intracellular. 5,6,7,8-tetrahydrofolate:NAD+ oxidoreductase (EC 1.5.1.3), encoded by XOO3751. KEGG R00936.
- 2 H(+) + 2 NADH(2-) + folate ⇌ (6S)-5,6,7,8-tetrahydrofolate + 2 NAD(+) in the intracellular. 5,6,7,8-tetrahydrofolate:NAD+ oxidoreductase (EC 1.5.1.3), encoded by XOO3751. KEGG R00937.
- H(+) + dihydrofolate(2-) + NADPH ⇌ NADP(+) + (6S)-5,6,7,8-tetrahydrofolate in the intracellular. 5,6,7,8-tetrahydrofolate:NADP+ oxidoreductase (EC 1.5.1.3), encoded by XOO3751. KEGG R00939.
- H(+) + NADPH + folate ⇌ dihydrofolate(2-) + NADP(+) in the intracellular. dihydrofolate:NADP+ oxidoreductase (EC 1.5.1.3), encoded by XOO3751. KEGG R02236.
- H(+) + dihydrofolate(2-) + ADP + phosphate ⇌ ATP + L-glutamate + 7,8-dihydropteroate in the intracellular. 7,8-dihydropteroate:L-glutamate ligase (ADP-forming) (EC 6.3.2.12, 6.3.2.17), encoded by XOO3679. KEGG R02237.
- Tetrahydrofolyl-[Glu](n) + ATP + L-glutamate ⇌ Tetrahydrofolyl-[Glu](n) + ADP + phosphate in the intracellular. Tetrahydrofolyl-[Glu](n):L-glutamate gamma-ligase (ADP-forming) (EC 6.3.2.17), encoded by XOO3679. KEGG R04241.
- ATP + (6S)-5,6,7,8-tetrahydrofolate + L-glutamate ⇌ a tetrahydrofolate-glutamate + ADP + phosphate in the intracellular. Tetrahydrofolate:L-glutamate gamma-ligase (ADP-forming) (EC 6.3.2.17), encoded by XOO3679. KEGG R00942.
- 2 H(+) + 2 NADPH + folate ⇌ 2 NADP(+) + (6S)-5,6,7,8-tetrahydrofolate in the intracellular. 5,6,7,8-tetrahydrofolate:NADP+ oxidoreductase (EC 1.5.1.3), encoded by XOO3751. KEGG R00940.
- 3 H(+) + 7-cyano-7-deazaguanine + 2 NADPH ⇌ 7-ammoniomethyl-7-deazaguanine + 2 NADP(+) in the intracellular. 7-aminomethyl-7-carbaguanine:NADP+ oxidoreductase (EC 1.7.1.13), encoded by XOO4185. KEGG R07605.
- H(+) + 2-Amino-4-hydroxy-6-hydroxymethyl-7,8-dihydropteridine diphosphate + AMP ⇌ ATP + 2-amino-6-(hydroxymethyl)-7,8-dihydropteridin-4-ol in the intracellular. ATP:2-amino-4-hydroxy-6-hydroxymethyl-7,8-dihydropteridine 6'-pyrophosphotransferase (EC 2.7.6.3), encoded by XOO2365 or XOO3933. KEGG R03503.
- 7,8-dihydroneopterin ⇌ glycolaldehyde + 2-amino-6-(hydroxymethyl)-7,8-dihydropteridin-4-ol in the intracellular. 2-amino-4-hydroxy-6-(D-erythro-1,2,3-trihydroxypropyl)-7,8-dihydropteridine glycolaldehyde-lyase (EC 4.1.2.25), encoded by XOO4124. KEGG R03504.
- H(+) + H2O + GTP ⇌ Formamidopyrimidine nucleoside triphosphate in the intracellular. GTP 8,9-hydrolase (EC 3.5.4.16), encoded by XOO4600. KEGG R00428.
- H2O + Formamidopyrimidine nucleoside triphosphate ⇌ 2 H(+) + formate + triaminopyrimidine triphosphate in the intracellular. formamidopyrimidine nucleoside triphosphate amidohydrolase (EC 3.5.4.16), encoded by XOO4600. KEGG R05046.
- H(+) + triaminopyrimidine triphosphate ⇌ 2,5-Diamino-6-(5'-triphosphoryl-3',4'-trihydroxy-2'-oxopentyl)- amino-4-oxopyrimidine in the intracellular. 2,5-Diaminopyrimidine nucleoside triphosphate mutase (EC 3.5.4.16), encoded by XOO4600. KEGG R05048.
- H(+) + H2O + 7,8-dihydroneopterin 3'-triphosphate(4-) ⇌ 2,5-Diamino-6-(5'-triphosphoryl-3',4'-trihydroxy-2'-oxopentyl)- amino-4-oxopyrimidine in the intracellular. 2-Amino-4-hydroxy-6-(erythro-1,2,3-trihydroxypropyl) dihydropteridine triphosphate hydrolase (EC 3.5.4.16), encoded by XOO4600. KEGG R04639.
- H2O + GTP ⇌ diphosphate(3-) + cyclic pyranopterin monophosphate hydrate in the intracellular. GTP 8,9-lyase (cyclic pyranopterin monophosphate-forming) (EC 4.1.99.18), encoded by XOO1059 or XOO1061. KEGG R09394.
- cyclic pyranopterin monophosphate hydrate + 2 a sulfur acceptor ⇌ Molybdopterin in the intracellular. R09395, encoded by XOO1062 or XOO1063. KEGG R09395.
- H(+) + H2O + 7-cyano-7-deazaguanine + ADP + phosphate ⇌ NH4(+) + ATP + 7-carboxy-7-deazaguanine in the intracellular. 7-carboxy-7-carbaguanine:ammonia ligase (ADP-forming) (EC 6.3.4.20), encoded by XOO1679. KEGG R09978.
- H(+) + 6-carboxy-5,6,7,8-tetrahydropterin ⇌ NH4(+) + 7-carboxy-7-deazaguanine in the intracellular. 6-carboxy-5,6,7,8-tetrahydropterin ammonia-lyase (EC 4.3.99.3), encoded by XOO1671. KEGG R10002.
- 3 H2O + 7,8-dihydroneopterin 3'-triphosphate(4-) ⇌ 2 H(+) + 3 phosphate + 7,8-dihydroneopterin in the intracellular. 2-Amino-4-hydroxy-6-(erythro-1,2,3-trihydroxypropyl) dihydropteridine triphosphate phosphohydrolase (alkaline optimum) (EC 3.1.3.1), encoded by XOO3296 or XOO4554 or XOO4555. KEGG R04620.
- H(+) + triphosphate(4-) + 6-pyruvoyl-5,6,7,8-tetrahydropterin ⇌ H(+) + 7,8-dihydroneopterin 3'-triphosphate(4-) in the intracellular. 2-amino-4-hydroxy-6-(erythro-1,2,3-trihydroxypropyl) dihydropteridine triphosphate lyase (EC 4.2.3.12), encoded by XOO0769. KEGG R04286.
- H(+) + H2O + 7,8-dihydroneopterin 3'-triphosphate(4-) ⇌ 2 H(+) + 6-carboxy-5,6,7,8-tetrahydropterin + triphosphate(4-) + acetaldehyde in the intracellular. 7,8-dihydroneopterin 3'-triphosphate acetaldehyde-lyase (6-carboxy-5,6,7,8-tetrahydropterin and triphosphate-forming) (EC 4.1.2.50), encoded by XOO0769. KEGG R09959.

Genes: XOO3751, XOO3679, XOO2365, XOO3933, XOO4124, XOO4600, XOO3296, XOO4554, XOO4555, XOO0769, XOO1059, XOO1061, XOO1062, XOO1063, XOO1671, XOO1679, XOO4185